Cardiolipin Biosynthesis CL(8:0/17:0/24:0/i-24:0) (SMP0224094)

Organism: Homo sapiens
Category: Metabolite Pathway / Metabolic

Summary
Cardiolipin (CL) is an important component of the inner mitochondrial membrane where it constitutes about 20% of the total lipid composition. It is essential for the optimal function of numerous enzymes that are involved in mitochondrial energy metabolism (Wikipedia). Cardiolipin biosynthesis occurs mainly in the mitochondria, but there also exists an alternative synthesis route for CDP-diacylglycerol that takes place in the endoplasmic reticulum. This second route may supplement this pathway. All membrane-localized enzymes are coloured dark green in the image. First, dihydroxyacetone phosphate (or glycerone phosphate) from glycolysis is used by the cytosolic enzyme glycerol-3-phosphate dehydrogenase [NAD(+)] to synthesize sn-glycerol 3-phosphate. Second, the mitochondrial outer membrane enzyme glycerol-3-phosphate acyltransferase esterifies an acyl-group to the sn-1 position of sn-glycerol 3-phosphate to form 1-acyl-sn-glycerol 3-phosphate (lysophosphatidic acid or LPA). Third, the enzyme 1-acyl-sn-glycerol-3-phosphate acyltransferase converts LPA into phosphatidic acid (PA or 1,2-diacyl-sn-glycerol 3-phosphate) by esterifying an acyl-group to the sn-2 position of the glycerol backbone. PA is then transferred to the inner mitochondrial membrane to continue cardiolipin synthesis. Fourth, magnesium-dependent phosphatidate cytidylyltransferase catalyzes the conversion of PA into CDP-diacylglycerol. Fifth, CDP-diacylglycerol--glycerol-3-phosphate 3-phosphatidyltransferase synthesizes phosphatidylglycerophosphate (PGP). Sixth, phosphatidylglycerophosphatase and protein-tyrosine phosphatase dephosphorylates PGP to form phosphatidylglycerol (PG). Last, cardiolipin synthase catalyzes the synthesis of cardiolipin by transferring a phosphatidyl group from a second CDP-diacylglycerol to PG. It requires a divalent metal cation cofactor.

References
PMID 16678169, PMID 21173190, PMID 22409430, PMID 16460752, PMID 24549054, PMID 7772607, PMID 14702039, PMID 17974005